One subsystem of Faecimonas_sp017886705_corn_gapFilled_adapted (ParkinsonLab/Chicken_microbiome), a genome-scale metabolic model of an organism or community that the file does not name: 6 reactions and 1 gene.

- H2O + NAD + L-Glutamate5-semialdehyde → 2 H+ + NADH + L-Glutamate in the cytosol. L-Glutamate 5-semialdehyde:NAD+ oxidoreductase (EC 1.2.1.88, 1.5.1.12), encoded by k141_131_7988_9412.
- 2 H2O + NAD + 1-Pyrroline-5-carboxylate → H+ + NADH + L-Glutamate in the cytosol. (S)-1-pyrroline-5-carboxylate:NAD+ oxidoreductase (EC 1.2.1.88, 1.5.1.12), encoded by k141_131_7988_9412.
- 2 H2O + NADP + 1-Pyrroline-5-carboxylate → H+ + L-Glutamate + NADPH in the cytosol. (S)-1-pyrroline-5-carboxylate:NADP+ oxidoreductase (EC 1.2.1.88, 1.5.1.12), encoded by k141_131_7988_9412.
- 2 H2O + NAD + 3-Hydroxy-L-1-pyrroline-5-carboxylate ⇌ H+ + NADH + 4-Hydroxy-L-glutamate in the cytosol. L-1-Pyrroline-3-hydroxy-5-carboxylate:NAD+ oxidoreductase (EC 1.2.1.88, 1.5.1.12), encoded by k141_131_7988_9412.
- 2 H2O + NADP + 3-Hydroxy-L-1-pyrroline-5-carboxylate ⇌ H+ + NADPH + 4-Hydroxy-L-glutamate in the cytosol. L-1-Pyrroline-3-hydroxy-5-carboxylate:NADP+ oxidoreductase (EC 1.2.1.88, 1.5.1.12), encoded by k141_131_7988_9412.
- 2 H+ + NADH + 4-Hydroxy-L-glutamate ⇌ H2O + NAD + L-4-Hydroxyglutamatesemialdehyde in the cytosol. L-erythro-4-Hydroxyglutamate:NAD+ oxidoreductase (EC 1.2.1.88, 1.5.1.12), encoded by k141_131_7988_9412.

Subsystem: L-arginine degradation I (arginase pathway)